One subsystem of AGORA2 Salmonella enterica subsp enterica serovar Typhimurium str 14028S, a genome-scale metabolic model of Salmonella enterica subsp enterica serovar Typhimurium str 14028S, version 2.01: 20 reactions and 30 genes.

- D-Erythrose 4-phosphate + H2O + Phosphoenolpyruvate -> 2-Dehydro-3-deoxy-D-arabino-heptonate 7-phosphate + phosphate in the cytosol. 3-deoxy-D-arabino-heptulosonate 7-phosphate synthetase (EC 4.1.2.15), encoded by unknown gene and (STM14_RS04425 or STM14_RS07595 or STM14_RS14595) and unknown gene.
- 2-Dehydro-3-deoxy-D-arabino-heptonate 7-phosphate -> 3-Dehydroquinate + phosphate in the cytosol. 3-dehydroquinate synthase (EC 4.2.3.4), encoded by STM14_RS18495 or WP_000439828.1.
- 3-Dehydroquinate -> 3-Dehydroshikimate + H2O in the cytosol. 3-dehydroquinate dehydratase, irreversible (EC 4.2.1.10), encoded by STM14_RS07650.
- 3-Dehydroshikimate + H+ + NADPH <-> NADP+ + Shikimate in the cytosol. shikimate dehydrogenase (EC 1.1.1.25), encoded by STM14_RS18070 or STM14_RS07655 or WP_000166709.1 or STM14_RS20375 or WP_000451193.1 or WP_000383490.1.
- NAD+ + Shikimate <-> 3-Dehydroshikimate + H+ + NADH in the cytosol. shikimate:NAD+ 3-oxidoreductase, encoded by WP_000383490.1.
- ATP + Shikimate -> ADP + H+ + Shikimate 5-phosphate in the cytosol. shikimate kinase (EC 2.7.1.71), encoded by 588858.6.3842_1.peg or 588858.6.544_3.peg.
- Phosphoenolpyruvate + Shikimate 5-phosphate <-> 5-O-(1-Carboxyvinyl)-3-phosphoshikimate + phosphate in the cytosol. 3-phosphoshikimate 1-carboxyvinyltransferase (EC 2.5.1.19), encoded by 588858.6.1109_6.peg.
- 5-O-(1-Carboxyvinyl)-3-phosphoshikimate -> chorismate + phosphate in the cytosol. chorismate synthase (EC 4.2.3.5), encoded by 588858.6.2728.peg.
- chorismate -> Prephenate in the cytosol. chorismate mutase (EC 5.4.99.5), encoded by 588858.6.3024_10_13.peg or 588858.6.3026_10_23.peg.
- L-Arogenate + 2-Oxoglutarate <-> L-glutamate + Prephenate in the cytosol. L-arogenate aminotransferase, encoded by WP_000581214.1 or STM14_RS17165.
- 2-Oxoglutarate + L-phenylalanine <-> L-glutamate + keto-phenylpyruvate in the cytosol. Phenylalanine Transaminase (EC 2.6.1.1, 2.6.1.42, 2.6.1.5, 2.6.1.57, 2.6.1.58, 2.6.1.9), encoded by 588858.6.1129_21.peg or 588858.6.2398_20.peg or 588858.6.4625_16.peg.
- L-Arogenate + Oxaloacetate <-> L-aspartate + Prephenate in the cytosol. L-arogenate:2-oxoglutarate aminotransferase (EC 2.6.1.57), encoded by 588858.6.1129_21.peg or 588858.6.2398_20.peg or 588858.6.4625_16.peg.
- H+ + Prephenate -> CO2 + H2O + keto-phenylpyruvate in the cytosol. prephenate dehydratase (EC 4.2.1.51), encoded by 588858.6.3024_10_13.peg.
- NADP+ + Quinate <-> 3-Dehydroquinate + H+ + NADPH in the cytosol. L-quinate:NADP+ 3-oxidoreductase, encoded by WP_000383490.1.
- NAD+ + Quinate <-> 3-Dehydroquinate + H+ + NADH in the cytosol. Quinate:NAD+ 5-oxidoreductase, encoded by WP_000383490.1.
- H2O + 2-Hydroxy-6-oxonona-2,4-diene-1,9-dioate -> H+ + 2-Oxopent-4-enoate + Succinate in the cytosol. 2-hydroxy-6-ketonona-2,4-dienedioic acid hydrolase (EC 3.7.1.-), encoded by STM14_RS11345 or WP_001098914.1.
- H2O + 2-hydroxy-6-ketononatrienedioate -> Fumarate + H+ + 2-Oxopent-4-enoate in the cytosol. 2-hydroxy-6-ketononotrienedioate hydrolase (EC 3.7.1.14), encoded by WP_001098914.1 or STM14_RS11345.
- H+ + L-phenylalanine -> CO2 + 2-phenylethanamine in the cytosol. L-Phenylalanine Carboxy-Lyase (EC 4.1.1.28, 4.1.1.53), encoded by WP_001005548.1 or STM14_RS21660.
- H2O + O2 + 2-phenylethanamine -> Hydrogen peroxide + Ammonium + phenylacetaldehyde in the cytosol. Phenethylamine Oxidase (EC 1.4.3.21, 1.4.3.4, 1.4.3.6), encoded by WP_001094307.1.
- L-phenylalanine <-> trans-Cinnamate + Ammonium in the cytosol. L-Phenylalanine ammonia-lyase, encoded by WP_001095227.1 or STM14_RS04580.

Subsystem: Phenylalanine metabolism